v4.1.2 (Halion1/dFBA-Y.lipo): Reactions with no subsystem (part 3 of 5)
Organism: Yarrowia lipolytica
668 reactions and 183 genes.

240. 3-methylbutanal transport (y001599)
   3-methylbutanal [cytoplasm] <-> 3-methylbutanal [extracellular]
   Note: Modeling reaction required for intercellular transport, gene unknown

241. 3-methylbutanal transport (y001600)
   3-methylbutanal [cytoplasm] <-> 3-methylbutanal [mitochondrion]
   Note: Modeling reaction required for intercellular transport, gene unknown

242. 3-octaprenyl-4-hydroxybenzoate transport (y001601)
   3-hexaprenyl-4-hydroxybenzoic acid [cytoplasm] <-> 3-hexaprenyl-4-hydroxybenzoic acid [mitochondrion]
   Note: Modeling reaction required for intercellular transport, gene unknown

243. 4-hydroxy-2-oxoglutarate transport (y001609)
   4-hydroxy-2-oxoglutarate [cytoplasm] <-> 4-hydroxy-2-oxoglutarate [mitochondrion]
   Note: Modeling reaction required for intercellular transport, gene unknown

244. 4-hydroxy-2-oxoglutarate transport (y001610)
   4-hydroxy-2-oxoglutarate [cytoplasm] <-> 4-hydroxy-2-oxoglutarate [peroxisome]
   Note: Modeling reaction required for intercellular transport, gene unknown

245. 4-hydroxybenzoate transport (y001611)
   4-hydroxybenzoate [cytoplasm] <-> 4-hydroxybenzoate [mitochondrion]
   Note: Modeling reaction required for intercellular transport, gene unknown

246. 7,8-diaminononanoate transport (y001628)
   7,8-diaminononanoate [extracellular] <-> 7,8-diaminononanoate [cytoplasm]
   Note: Modeling reaction required for intercellular transport, gene unknown

247. acetaldehyde transport (y001632)
   acetaldehyde [mitochondrion] <-> acetaldehyde [cytoplasm]
   Note: Modeling reaction required for intercellular transport, gene unknown

248. acetaldehyde transport (y001633)
   acetaldehyde [extracellular] <-> acetaldehyde [cytoplasm]
   Note: Modeling reaction required for intercellular transport, gene unknown

249. acetylcarnitine transport (y001638)
   O-acetylcarnitine [peroxisome] -> O-acetylcarnitine [cytoplasm]
   Note: Modeling reaction required for intercellular transport, gene unknown

250. ADP transport (y001644)
   ADP [cytoplasm] <-> ADP [nucleus]
   Note: Modeling reaction required for intercellular transport, gene unknown

251. ADP transport (y001645)
   ADP [cytoplasm] <-> ADP [endoplasmic reticulum]
   Note: Modeling reaction required for intercellular transport, gene unknown

252. AMP transport (y001656)
   AMP [nucleus] <-> AMP [cytoplasm]
   Note: Modeling reaction required for intercellular transport, gene unknown

253. ATP diffusion (y001660)
   ATP [cytoplasm] <-> ATP [nucleus]
   Note: Modeling reaction required for intercellular transport, gene unknown

254. ATP transport (y001661)
   ATP [cytoplasm] <-> ATP [endoplasmic reticulum]
   Note: Modeling reaction required for intercellular transport, gene unknown

255. bicarbonate formation (y001664)
   CO2 + H2O <-> H+ + bicarbonate  (mitochondrion)
   Note: Manual curation

256. bicarbonate formation (y001665)
   H2O + CO2 <-> H+ + bicarbonate  (nucleus)
   Note: Manual curation

257. bicarbonate transport (y001669)
   bicarbonate [cytoplasm] <-> bicarbonate [nucleus]
   Note: Modeling reaction required for intercellular transport, gene unknown

258. bicarbonate formation (y001667)
   CO2 + H2O <-> bicarbonate + H+  (cytoplasm)
   Note: Manual curation

259. bicarbonate formation (y001668)
   H2O + CO2 <-> H+ + bicarbonate  (extracellular)
   Note: Manual curation

260. ceramide transport (y001676)
   ceramide-1 (C24) [Golgi] <-> ceramide-1 (C24) [endoplasmic reticulum]
   Note: Modeling reaction required for intercellular transport, gene unknown

261. ceramide-1 hydroxylase (24C) (y000260), EC 1.-.-.-
   ceramide-1 (C24) + H+ + NADPH + oxygen -> ceramide-2' (C24) + H2O + NADP(+)  (endoplasmic reticulum)
   Genes: YALI0F12749g
   Evidence: PMID 18296751, 9368039
   Note: Reaction included due to orthology and bidirectional BLAST with S. cerevisiae gene, added by getModelFromHomology

262. ceramide-2' (sphinganine:n-C24:0OH) transport (y001121)
   ceramide-2' (C24) [endoplasmic reticulum] <-> ceramide-2' (C24) [Golgi]
   Evidence: PMID 12484746
   Note: Modeling reaction required for intercellular transport, gene unknown

263. NADP(+) transport (y001963)
   NADP(+) [cytoplasm] <-> NADP(+) [endoplasmic reticulum]
   Note: Modeling reaction required for intercellular transport, gene unknown

264. ceramide transport (y001677)
   ceramide-2 (C24) [Golgi] <-> ceramide-2 (C24) [endoplasmic reticulum]
   Note: Modeling reaction required for intercellular transport, gene unknown

265. ceramide-3 synthase (24C) (y000267), EC 1.-.-.-
   ceramide-2 (C24) + H+ + NADPH + oxygen -> ceramide-3 (C24) + H2O + NADP(+)  (endoplasmic reticulum)
   Genes: YALI0F12749g
   Evidence: PMID 18296751, 9368039
   Note: Reaction included due to orthology and bidirectional BLAST with S. cerevisiae gene, added by getModelFromHomology

266. ceramide-4 synthase (24C) (y000269), EC 1.-.-.-
   ceramide-3 (C24) + H+ + NADPH + oxygen -> ceramide-4 (C24) + H2O + NADP(+)  (endoplasmic reticulum)
   Genes: YALI0F12749g
   Evidence: PMID 18296751, 9368039
   Note: Reaction included due to orthology and bidirectional BLAST with S. cerevisiae gene, added by getModelFromHomology

267. ceramide transport (y001678)
   ceramide-4 (C24) [Golgi] <-> ceramide-4 (C24) [endoplasmic reticulum]
   Note: Modeling reaction required for intercellular transport, gene unknown

268. ceramide-3 (Phytosphingosine:n-C24:0OH) transport (y001123)
   ceramide-3 (C24) [endoplasmic reticulum] <-> ceramide-3 (C24) [Golgi]
   Evidence: PMID 12484746
   Note: Modeling reaction required for intercellular transport, gene unknown

269. ceramide transport (y001679)
   ceramide-1 (C26) [Golgi] <-> ceramide-1 (C26) [endoplasmic reticulum]
   Note: Modeling reaction required for intercellular transport, gene unknown

270. ceramide-1 hydroxylase (26C) (y000262), EC 1.-.-.-
   ceramide-1 (C26) + H+ + NADPH + oxygen -> ceramide-2' (C26) + H2O + NADP(+)  (endoplasmic reticulum)
   Genes: YALI0F12749g
   Evidence: PMID 18296751, 9368039
   Note: Reaction included due to orthology and bidirectional BLAST with S. cerevisiae gene, added by getModelFromHomology

271. ceramide-2' (sphinganine:n-C26:0OH) transport (y001122)
   ceramide-2' (C26) [endoplasmic reticulum] <-> ceramide-2' (C26) [Golgi]
   Evidence: PMID 12484746
   Note: Modeling reaction required for intercellular transport, gene unknown

272. ceramide transport (y001680)
   ceramide-2 (C26) [Golgi] <-> ceramide-2 (C26) [endoplasmic reticulum]
   Note: Modeling reaction required for intercellular transport, gene unknown

273. ceramide-3 synthase (26C) (y000268), EC 1.-.-.-
   ceramide-2 (C26) + H+ + NADPH + oxygen -> ceramide-3 (C26) + H2O + NADP(+)  (endoplasmic reticulum)
   Genes: YALI0F12749g
   Evidence: PMID 18296751, 9368039
   Note: Reaction included due to orthology and bidirectional BLAST with S. cerevisiae gene, added by getModelFromHomology

274. ceramide-4 synthase (26C) (y000270), EC 1.-.-.-
   ceramide-3 (C26) + H+ + NADPH + oxygen -> ceramide-4 (C26) + H2O + NADP(+)  (endoplasmic reticulum)
   Genes: YALI0F12749g
   Evidence: PMID 18296751, 9368039
   Note: Reaction included due to orthology and bidirectional BLAST with S. cerevisiae gene, added by getModelFromHomology

275. ceramide transport (y001681)
   ceramide-4 (C26) [Golgi] <-> ceramide-4 (C26) [endoplasmic reticulum]
   Note: Modeling reaction required for intercellular transport, gene unknown

276. ceramide-3 (Phytosphingosine:n-C26:0OH) transport (y001124)
   ceramide-3 (C26) [endoplasmic reticulum] <-> ceramide-3 (C26) [Golgi]
   Evidence: PMID 12484746
   Note: Modeling reaction required for intercellular transport, gene unknown

277. citrate transport (y001686)
   citrate [extracellular] <-> citrate [cytoplasm]
   Note: Modeling reaction required for intercellular transport, gene unknown

278. AKG transporter, mitochonrial (y001112)
   2-oxoglutarate [cytoplasm] + citrate [mitochondrion] <-> 2-oxoglutarate [mitochondrion] + citrate [cytoplasm]
   Genes: YALI0B10736g
   Evidence: PMID 20371607
   Note: Reaction included due to orthology and bidirectional BLAST with S. cerevisiae gene, added by getModelFromHomology

279. 2-oxoadipate and 2-oxoglutarate transport (y001099)
   2-oxoadipic acid [mitochondrion] + 2-oxoglutarate [cytoplasm] <-> 2-oxoadipic acid [cytoplasm] + 2-oxoglutarate [mitochondrion]
   Genes: YALI0D02629g
   Evidence: PMID 16844075, 11013234
   Note: Reaction included due to orthology and bidirectional BLAST with S. cerevisiae gene, added by getModelFromHomology

280. oxoglutarate/malate exchange (y002132)
   (S)-malate [cytoplasm] + 2-oxoglutarate [mitochondrion] -> (S)-malate [mitochondrion] + 2-oxoglutarate [cytoplasm]
   Genes: YALI0D02629g
   Evidence: PMID 16844075
   Note: Reaction included due to orthology and bidirectional BLAST with S. cerevisiae gene, added by getModelFromHomology

281. citrate transport (y001126)
   (S)-malate [mitochondrion] + citrate [cytoplasm] <-> (S)-malate [cytoplasm] + citrate [mitochondrion]
   Genes: YALI0F26323g
   Note: Reaction included due to orthology and bidirectional BLAST with S. cerevisiae gene, added by getModelFromHomology

282. malate transport (y001226)
   (S)-malate [cytoplasm] + phosphate [mitochondrion] -> (S)-malate [mitochondrion] + phosphate [cytoplasm]
   Genes: YALI0B03344g
   Note: Reaction included due to orthology and bidirectional BLAST with S. cerevisiae gene, added by getModelFromHomology

283. alpha-ketoglutarate/malate transporter (y001652)
   2-oxoglutarate [cytoplasm] + (S)-malate [extracellular] <-> (S)-malate [cytoplasm] + 2-oxoglutarate [extracellular]
   Note: Modeling reaction required for intercellular transport, gene unknown

284. L-malate transport (y001901)
   (S)-malate [extracellular] <-> (S)-malate [cytoplasm]
   Genes: YALI0E32901g or YALI0C15488g
   Note: Modeling reaction required for intercellular transport, gene unknown

285. malate/oxaloacetate shuttle (y001930)
   (S)-malate [peroxisome] + oxaloacetate [cytoplasm] <-> (S)-malate [cytoplasm] + oxaloacetate [peroxisome]
   Note: Modeling reaction required for intercellular transport, gene unknown

286. 2-oxoglutarate transport (y001588)
   2-oxoglutarate [extracellular] <-> 2-oxoglutarate [cytoplasm]
   Note: Modeling reaction required for intercellular transport, gene unknown

287. taurine dioxygenase (y001029), EC 1.14.11.-
   2-oxoglutarate + oxygen + taurine -> aminoacetaldehyde + CO2 + H+ + succinate + sulphite  (cytoplasm)
   Genes: YALI0F22825g
   Evidence: PMID 10482536
   Note: Reaction included due to orthology and bidirectional BLAST with S. cerevisiae gene, added by getModelFromHomology

288. succinate transport (y001264)
   phosphate [mitochondrion] + succinate [cytoplasm] -> phosphate [cytoplasm] + succinate [mitochondrion]
   Genes: YALI0C15488g
   Note: Reaction included due to orthology and bidirectional BLAST with S. cerevisiae gene, added by getModelFromHomology

289. succinate-fumarate transport (y001265)
   fumarate [mitochondrion] + succinate [cytoplasm] -> fumarate [cytoplasm] + succinate [mitochondrion]
   Genes: YALI0E34672g
   Evidence: PMID 9395087
   Note: Reaction included due to orthology and bidirectional BLAST with S. cerevisiae gene, added by getModelFromHomology

290. formate transport (y001796)
   fumarate [extracellular] <-> fumarate [cytoplasm]
   Note: Modeling reaction required for intercellular transport, gene unknown

291. succinate transport (y002057)
   succinate [extracellular] <-> succinate [cytoplasm]
   Genes: YALI0C15488g
   Note: Modeling reaction required for intercellular transport, gene unknown

292. sulfite transport (y001267)
   sulphite [cytoplasm] -> sulphite [extracellular]
   Genes: YALI0E24167g
   Evidence: PMID 10870099
   Note: Reaction included due to orthology with S. cerevisiae gene, added by getModelFromHomology

293. 2-oxoglutarate transport (y001587)
   2-oxoglutarate [cytoplasm] <-> 2-oxoglutarate [nucleus]
   Note: Modeling reaction required for intercellular transport, gene unknown

294. AKG transporter, peroxisome (y001647)
   2-oxoglutarate [cytoplasm] <-> 2-oxoglutarate [peroxisome]
   Note: Modeling reaction required for intercellular transport, gene unknown

295. citrate transport (y001127)
   citrate [cytoplasm] + phosphoenolpyruvate [mitochondrion] <-> citrate [mitochondrion] + phosphoenolpyruvate [cytoplasm]
   Genes: YALI0F26323g
   Note: Reaction included due to orthology and bidirectional BLAST with S. cerevisiae gene, added by getModelFromHomology

296. citrate transport (y001128)
   citrate [cytoplasm] + isocitrate [mitochondrion] <-> citrate [mitochondrion] + isocitrate [cytoplasm]
   Genes: YALI0F26323g
   Note: Reaction included due to orthology and bidirectional BLAST with S. cerevisiae gene, added by getModelFromHomology

297. CO2 transport (y001691)
   CO2 [cytoplasm] <-> CO2 [endoplasmic reticulum]
   Note: Modeling reaction required for intercellular transport, gene unknown

298. CO2 transport (y001694)
   CO2 [nucleus] <-> CO2 [cytoplasm]
   Note: Modeling reaction required for intercellular transport, gene unknown

299. CO2 transport (y001695)
   CO2 [cytoplasm] <-> CO2 [peroxisome]
   Note: Modeling reaction required for intercellular transport, gene unknown

300. CO2 transport (y001696)
   CO2 [cytoplasm] <-> CO2 [mitochondrion]
   Note: Modeling reaction required for intercellular transport, gene unknown

301. CO2 transport (y001697)
   CO2 [cytoplasm] <-> CO2 [extracellular]
   Note: Modeling reaction required for intercellular transport, gene unknown

302. coenzyme A transport (y001698)
   CoA [cytoplasm] <-> CoA [endoplasmic reticulum]
   Note: Modeling reaction required for intercellular transport, gene unknown

303. coenzyme A transport (y001699)
   CoA [cytoplasm] <-> CoA [nucleus]
   Note: Modeling reaction required for intercellular transport, gene unknown

304. coenzyme A transport (y001700)
   CoA [peroxisome] <-> CoA [cytoplasm]
   Note: Modeling reaction required for intercellular transport, gene unknown

305. cytidylate kinase (CMP) (y001703)
   ATP + CMP -> ADP + CDP  (cytoplasm)
   Genes: YALI0F09339g
   Note: Reaction included due to orthology with S. cerevisiae gene

306. CDP transport (y001675)
   CDP [cytoplasm] <-> CDP [nucleus]
   Note: Modeling reaction required for intercellular transport, gene unknown

307. CDP transport, cytoplasm-ER membrane (y003539)
   CDP [cytoplasm] <-> CDP [endoplasmic reticulum membrane]
   Note: Modeling reaction required for intercellular transport, gene unknown

308. cytidylate kinase (dCMP) (y001704)
   ATP + dCMP <-> ADP + dCDP  (cytoplasm)
   Genes: YALI0F09339g
   Note: Reaction included due to orthology with S. cerevisiae gene

309. dCDP transport (y001721)
   dCDP [cytoplasm] <-> dCDP [nucleus]
   Note: Modeling reaction required for intercellular transport, gene unknown

310. D-arabinose transport (y001707)
   D-arabinose [extracellular] <-> D-arabinose [cytoplasm]
   Note: Modeling reaction required for intercellular transport, gene unknown

311. D-arabinose 1-dehydrogenase (NAD) (y000320), EC 1.1.1.116
   D-arabinose + NAD -> D-arabinono-1,4-lactone + H+ + NADH  (cytoplasm)
   Genes: YALI0F30811g
   Evidence: PMID 17097644
   Note: Reaction included due to orthology and bidirectional BLAST with S. cerevisiae gene, added by getModelFromHomology

312. D-arabinono-1,4-lactone oxidase (y000319), EC 1.1.3.37
   D-arabinono-1,4-lactone + oxygen <-> dehydro-D-arabinono-1,4-lactone + hydrogen peroxide  (cytoplasm)
   Genes: YALI0A21263g
   Evidence: PMID 10508108
   Note: Reaction included due to orthology and bidirectional BLAST with S. cerevisiae gene, added by getModelFromHomology

313. D-arabinose 1-dehydrogenase (NADP) (y000321), EC 1.1.1.117
   D-arabinose + NADP(+) -> D-arabinono-1,4-lactone + H+ + NADPH  (cytoplasm)
   Genes: YALI0A15906g or YALI0B07117g or YALI0B21780g or YALI0C09119g or YALI0C13508g or YALI0D04092g or YALI0E18348g or YALI0F06974g

314. D-erythrose 4-phosphate transport (y001708)
   D-erythrose 4-phosphate [cytoplasm] <-> D-erythrose 4-phosphate [mitochondrion]
   Note: Modeling reaction required for intercellular transport, gene unknown

315. D-sorbitol transport (y001717)
   D-glucitol [extracellular] <-> D-glucitol [cytoplasm]
   Note: Modeling reaction required for intercellular transport, gene unknown

316. D-xylose transport (y001719)
   D-xylose [extracellular] <-> D-xylose [cytoplasm]
   Note: Modeling reaction required for intercellular transport, gene unknown

317. deamino-NAD+ diffusion (y001726)
   deamido-NAD(+) [cytoplasm] <-> deamido-NAD(+) [nucleus]
   Note: Modeling reaction required for intercellular transport, gene unknown

318. deoxycytidine transport (y001731)
   deoxycytidine [extracellular] -> deoxycytidine [cytoplasm]
   Note: Modeling reaction required for intercellular transport, gene unknown

319. deoxyuridine transport (y001735)
   2'-deoxyuridine [extracellular] -> 2'-deoxyuridine [cytoplasm]
   Note: Modeling reaction required for intercellular transport, gene unknown

320. dGDP transport (y001737)
   dGDP [cytoplasm] <-> dGDP [nucleus]
   Note: Modeling reaction required for intercellular transport, gene unknown

321. dihydrofolate transport (y001743)
   dihydrofolic acid [cytoplasm] <-> dihydrofolic acid [mitochondrion]
   Note: Modeling reaction required for intercellular transport, gene unknown

322. dihydropteroate transport (y001745)
   7,8-dihydropteroate [cytoplasm] <-> 7,8-dihydropteroate [mitochondrion]
   Note: Modeling reaction required for intercellular transport, gene unknown

323. dihydroxyacetone phosphate transport (y001746)
   dihydroxyacetone phosphate [mitochondrion] <-> dihydroxyacetone phosphate [cytoplasm]
   Evidence: PMID 22672422
   Note: Modeling reaction required for intercellular transport, gene unknown

324. dihydroxyacetone phosphate transport, cytoplasm-ER membrane (y003535)
   dihydroxyacetone phosphate [cytoplasm] <-> dihydroxyacetone phosphate [endoplasmic reticulum membrane]
   Note: Modeling reaction required for intercellular transport, gene unknown

325. dihydroxyacetone phosphate transport, cytoplasm-lipid particle (y003582)
   dihydroxyacetone phosphate [cytoplasm] <-> dihydroxyacetone phosphate [lipid particle]
   Note: Modeling reaction required for intercellular transport, gene unknown

326. diphosphate transport (y001747)
   diphosphate [cytoplasm] <-> diphosphate [peroxisome]
   Note: Modeling reaction required for intercellular transport, gene unknown

327. dolichol phosphate transport (y001748)
   dolichyl phosphate [cytoplasm] <-> dolichyl phosphate [endoplasmic reticulum]
   Note: Modeling reaction required for intercellular transport, gene unknown

328. dUDP diffusion (y001751)
   dUDP [cytoplasm] <-> dUDP [nucleus]
   Note: Modeling reaction required for intercellular transport, gene unknown

329. dUMP transport (y001752)
   dUMP [cytoplasm] <-> dUMP [nucleus]
   Note: Modeling reaction required for intercellular transport, gene unknown

330. farnesyl diphosphate transport (y001766)
   farnesyl diphosphate [cytoplasm] <-> farnesyl diphosphate [mitochondrion]
   Note: Modeling reaction required for intercellular transport, gene unknown

331. myristate (n-C14:0) transport (y001777)
   myristate [extracellular] <-> myristate [cytoplasm]
   Note: Modeling reaction required for intercellular transport, gene unknown

332. fatty acid transport (y001772)
   myristate [cytoplasm] <-> myristate [peroxisome]
   Note: Modeling reaction required for intercellular transport, gene unknown

333. myristate transport, cytoplasm-ER membrane (y003509)
   myristate [cytoplasm] <-> myristate [endoplasmic reticulum membrane]
   Note: Modeling reaction required for intercellular transport, gene unknown

334. myristate transport, ER membrane-lipid particle (y003682)
   myristate [endoplasmic reticulum membrane] <-> myristate [lipid particle]
   Note: Modeling reaction required for intercellular transport, gene unknown

335. formate transport (y001794)
   formate [mitochondrion] -> formate [cytoplasm]
   Note: Modeling reaction required for intercellular transport, gene unknown

336. formate transport (y001795)
   formate [extracellular] <-> formate [cytoplasm]
   Note: Modeling reaction required for intercellular transport, gene unknown

337. fumarate(2-) exchange (y001798)
   fumarate ->  (extracellular)
   Genes: YALI0E32901g or YALI0C15488g
   Note: Modeling reaction

338. GDP transport (y001801)
   GDP [Golgi] <-> GDP [cytoplasm]
   Note: Modeling reaction required for intercellular transport, gene unknown

339. GDP transport (y001802)
   GDP [cytoplasm] <-> GDP [nucleus]
   Note: Modeling reaction required for intercellular transport, gene unknown

340. glucose transport, vacuolar (y001805)
   D-glucose [cytoplasm] <-> D-glucose [vacuole]
   Note: Modeling reaction required for intercellular transport, gene unknown

341. glycerol-3-phosphate shuttle (y001809)
   glycerol 3-phosphate [cytoplasm] <-> glycerol 3-phosphate [mitochondrion]
   Evidence: PMID 22672422
   Note: Modeling reaction required for intercellular transport, gene unknown

342. glycerol 3-phosphate transport, mitochondrion-mitochondrial membrane (y003958)
   glycerol 3-phosphate [mitochondrion] <-> glycerol 3-phosphate [mitochondrial membrane]
   Note: Modeling reaction required for intercellular transport, gene unknown

343. glycoaldehyde transport (y001813)
   glycolaldehyde [extracellular] <-> glycolaldehyde [cytoplasm]
   Note: Modeling reaction required for intercellular transport, gene unknown

344. glycoaldehyde transport (y001812)
   glycolaldehyde [cytoplasm] <-> glycolaldehyde [mitochondrion]
   Note: Modeling reaction required for intercellular transport, gene unknown

345. glyoxylate transport (y001816)
   glyoxylate [cytoplasm] <-> glyoxylate [extracellular]
   Note: Modeling reaction required for intercellular transport, gene unknown

346. glyoxylate transport (y001817)
   glyoxylate [cytoplasm] <-> glyoxylate [peroxisome]
   Note: Modeling reaction required for intercellular transport, gene unknown

347. guanosine transport (y001823)
   guanosine [extracellular] -> guanosine [cytoplasm]
   Note: Modeling reaction required for intercellular transport, gene unknown

348. H+ diffusion (y001824)
   H+ [extracellular] -> H+ [cytoplasm]
   Note: Modeling reaction required for intercellular transport, gene unknown

349. H+ diffusion (y001825)
   H+ [cytoplasm] <-> H+ [endoplasmic reticulum]
   Note: Modeling reaction required for intercellular transport, gene unknown

350. H+ diffusion (y001826)
   H+ [cytoplasm] <-> H+ [Golgi]
   Note: Modeling reaction required for intercellular transport, gene unknown

351. H+ diffusion (y001827)
   H+ [cytoplasm] <-> H+ [lipid particle]
   Note: Modeling reaction required for intercellular transport, gene unknown

352. H+ diffusion (y001829)
   H+ [cytoplasm] <-> H+ [nucleus]
   Note: Modeling reaction required for intercellular transport, gene unknown

353. H+ diffusion (y001830)
   H+ [cytoplasm] <-> H+ [peroxisome]
   Note: Modeling reaction required for intercellular transport, gene unknown

354. H+ diffusion (y001831)
   H+ [cytoplasm] <-> H+ [vacuole]
   Note: Modeling reaction required for intercellular transport, gene unknown

355. hexadecanoate (n-C16:0) transport (y001835)
   palmitate [extracellular] <-> palmitate [cytoplasm]
   Note: Modeling reaction required for intercellular transport, gene unknown

356. fatty acid transport (y001774)
   palmitate [cytoplasm] <-> palmitate [peroxisome]
   Note: Modeling reaction required for intercellular transport, gene unknown

357. palmitate transport, cytoplasm-ER membrane (y003510)
   palmitate [cytoplasm] <-> palmitate [endoplasmic reticulum membrane]
   Note: Modeling reaction required for intercellular transport, gene unknown

358. hexadecanoate (n-C16:0) transport, cytoplasm-lipid particle (y003571)
   palmitate [cytoplasm] <-> palmitate [lipid particle]
   Note: Modeling reaction required for intercellular transport, gene unknown

359. palmitate transport, cell envelope-cytoplasm (y003608)
   palmitate [cell envelope] <-> palmitate [cytoplasm]
   Note: Modeling reaction required for intercellular transport, gene unknown

360. palmitate transport, mitochondrial membrane-cytoplasm (y003678)
   palmitate [mitochondrial membrane] <-> palmitate [cytoplasm]
   Note: Modeling reaction required for intercellular transport, gene unknown

361. hexadecenoate (n-C16:1) transport (y001836)
   palmitoleate [extracellular] <-> palmitoleate [cytoplasm]
   Note: Modeling reaction required for intercellular transport, gene unknown

362. fatty acid transport (y001775)
   palmitoleate [cytoplasm] <-> palmitoleate [peroxisome]
   Note: Modeling reaction required for intercellular transport, gene unknown

363. palmitoleate transport, cytoplasm-ER membrane (y003511)
   palmitoleate [cytoplasm] <-> palmitoleate [endoplasmic reticulum membrane]
   Note: Modeling reaction required for intercellular transport, gene unknown

364. hexadecenoate (n-C16:1) transport, cytoplasm-lipid particle (y003572)
   palmitoleate [cytoplasm] <-> palmitoleate [lipid particle]
   Note: Modeling reaction required for intercellular transport, gene unknown

365. palmitoleate transport, cell envelope-cytoplasm (y003609)
   palmitoleate [cell envelope] <-> palmitoleate [cytoplasm]
   Note: Modeling reaction required for intercellular transport, gene unknown

366. hydrogen peroxide transport (y001839)
   hydrogen peroxide [cytoplasm] <-> hydrogen peroxide [nucleus]
   Note: Modeling reaction required for intercellular transport, gene unknown

367. hydroxymethylglutaryl-CoA transport (y001840)
   3-hydroxy-3-methylglutaryl-CoA [cytoplasm] <-> 3-hydroxy-3-methylglutaryl-CoA [mitochondrion]
   Note: Modeling reaction required for intercellular transport, gene unknown

368. hypoxanthine transport (y001842)
   hypoxanthine [extracellular] <-> hypoxanthine [cytoplasm]
   Note: Modeling reaction required for intercellular transport, gene unknown

369. indole-3-acetaldehyde transport (y001844)
   indol-3-ylacetaldehyde [cytoplasm] <-> indol-3-ylacetaldehyde [mitochondrion]
   Note: Modeling reaction required for intercellular transport, gene unknown

370. indole-3-acetaldehyde transport (y001845)
   indol-3-ylacetaldehyde [cytoplasm] <-> indol-3-ylacetaldehyde [extracellular]
   Note: Modeling reaction required for intercellular transport, gene unknown

371. indole-3-acetate transport (y001846)
   indole-3-acetate [cytoplasm] <-> indole-3-acetate [mitochondrion]
   Note: Modeling reaction required for intercellular transport, gene unknown

372. inosine transport (y001848)
   inosine [extracellular] -> inosine [cytoplasm]
   Note: Modeling reaction required for intercellular transport, gene unknown

373. IPC transport (y001851)
   inositol-P-ceramide A (C24) [Golgi] <-> inositol-P-ceramide A (C24) [endoplasmic reticulum]
   Note: Modeling reaction required for intercellular transport, gene unknown

374. IPC transport (y001852)
   inositol-P-ceramide B (C24) [Golgi] <-> inositol-P-ceramide B (C24) [endoplasmic reticulum]
   Note: Modeling reaction required for intercellular transport, gene unknown

375. IPC transport (y001853)
   inositol-P-ceramide B' (C24) [Golgi] <-> inositol-P-ceramide B' (C24) [endoplasmic reticulum]
   Note: Modeling reaction required for intercellular transport, gene unknown

376. IPC transport (y001854)
   inositol-P-ceramide C (C24) [Golgi] <-> inositol-P-ceramide C (C24) [endoplasmic reticulum]
   Note: Modeling reaction required for intercellular transport, gene unknown

377. IPC transport (y001855)
   inositol-P-ceramide D (C24) [Golgi] <-> inositol-P-ceramide D (C24) [endoplasmic reticulum]
   Note: Modeling reaction required for intercellular transport, gene unknown

378. IPC transport (y001856)
   inositol-P-ceramide A (C26) [Golgi] <-> inositol-P-ceramide A (C26) [endoplasmic reticulum]
   Note: Modeling reaction required for intercellular transport, gene unknown

379. IPC transport (y001857)
   inositol-P-ceramide B (C26) [Golgi] <-> inositol-P-ceramide B (C26) [endoplasmic reticulum]
   Note: Modeling reaction required for intercellular transport, gene unknown

380. IPC transport (y001858)
   inositol-P-ceramide B' (C26) [Golgi] <-> inositol-P-ceramide B' (C26) [endoplasmic reticulum]
   Note: Modeling reaction required for intercellular transport, gene unknown

381. IPC transport (y001859)
   inositol-P-ceramide C (C26) [Golgi] <-> inositol-P-ceramide C (C26) [endoplasmic reticulum]
   Note: Modeling reaction required for intercellular transport, gene unknown

382. IPC transport (y001860)
   inositol-P-ceramide D (C26) [Golgi] <-> inositol-P-ceramide D (C26) [endoplasmic reticulum]
   Note: Modeling reaction required for intercellular transport, gene unknown

383. L-alanine transport (y001874)
   L-alanine [mitochondrion] -> L-alanine [cytoplasm]
   Note: Modeling reaction required for intercellular transport, gene unknown

384. L-arabinitol transport (y001876)
   L-arabinitol [extracellular] <-> L-arabinitol [cytoplasm]
   Note: Modeling reaction required for intercellular transport, gene unknown

385. L-arabinoase transport (y001877)
   L-arabinose [extracellular] <-> L-arabinose [cytoplasm]
   Note: Modeling reaction required for intercellular transport, gene unknown

386. L-carnitine transport (y001882)
   (R)-carnitine [mitochondrion] -> (R)-carnitine [cytoplasm]
   Note: Modeling reaction required for intercellular transport, gene unknown

387. L-erythro-4-hydroxyglutamate transport (y001884)
   erythro-4-hydroxy-L-glutamic acid [cytoplasm] <-> erythro-4-hydroxy-L-glutamic acid [mitochondrion]
   Note: Modeling reaction required for intercellular transport, gene unknown

388. L-erythro-4-hydroxyglutamate transport (y001885)
   erythro-4-hydroxy-L-glutamic acid [cytoplasm] <-> erythro-4-hydroxy-L-glutamic acid [peroxisome]
   Note: Modeling reaction required for intercellular transport, gene unknown

389. L-glutamate 5-semialdehyde dehydratase (y001887)
   L-glutamic 5-semialdehyde <-> 1-pyrroline-5-carboxylate + H+ + H2O  (cytoplasm)
   Note: Identified by MENECO to produce biomass components

390. L-homoserine transport (y001895)
   L-homoserine [extracellular] <-> L-homoserine [cytoplasm]
   Note: Modeling reaction required for intercellular transport, gene unknown

391. L-isoleucine transport (y001898)
   L-isoleucine [mitochondrion] -> L-isoleucine [cytoplasm]
   Note: Modeling reaction required for intercellular transport, gene unknown

392. L-sorbitol transport (y001908)
   L-glucitol [extracellular] <-> L-glucitol [cytoplasm]
   Note: Modeling reaction required for intercellular transport, gene unknown

393. L-sorbose transport (y001910)
   L-sorbose [extracellular] <-> L-sorbose [cytoplasm]
   Note: Modeling reaction required for intercellular transport, gene unknown

394. M(IP)2C transport (y001920)
   inositol phosphomannosylinositol phosphoceramide A (C24) [Golgi] <-> inositol phosphomannosylinositol phosphoceramide A (C24) [endoplasmic reticulum]
   Note: Modeling reaction required for intercellular transport, gene unknown

395. M(IP)2C transport (y001921)
   inositol phosphomannosylinositol phosphoceramide B (C24) [Golgi] <-> inositol phosphomannosylinositol phosphoceramide B (C24) [endoplasmic reticulum]
   Note: Modeling reaction required for intercellular transport, gene unknown

396. M(IP)2C transport (y001922)
   inositol phosphomannosylinositol phosphoceramide B' (C24) [Golgi] <-> inositol phosphomannosylinositol phosphoceramide B' (C24) [endoplasmic reticulum]
   Note: Modeling reaction required for intercellular transport, gene unknown